Pyruvate metabolism in Lactiplantibacillus plantarum
Subsystem of Lactobacillus plantarum strain dm (Tjmoutinho/Lactobacillus), a genome-scale metabolic model of Lactiplantibacillus plantarum. It holds 9 reactions and 20 genes.
The model file names no subsystems; reactions are grouped by the subsystem or pathway that their identifiers have in BiGG, VMH, KEGG or MetaCyc, so a group may be only a fragment of its pathway.

1. (R)-Lactate:ferricytochrome-c 2-oxidoreductase (rxn00146_c), EC 1.1.2.4
   2 Cytochrome c3+ + D-Lactate ⇌ Pyruvate + 2 H+ + 2 Cytochrome c2+  (cytosol)
   Genes: 1590_._552_._peg_._1511 or 1590_._552_._peg_._831

2. Pyruvate:oxygen 2-oxidoreductase (phosphorylating) (rxn00152_c), EC 1.2.3.3
   O2 + Phosphate + Pyruvate + H+ → CO2 + H2O2 + Acetylphosphate  (cytosol)
   Genes: 1590_._552_._peg_._1529 or 1590_._552_._peg_._1531 or 1590_._552_._peg_._2356 or 1590_._552_._peg_._2358 or 1590_._552_._peg_._3181

3. ATP:pyruvate,water phosphotransferase (rxn00147_c), EC 2.7.9.2
   H2O + ATP + Pyruvate → Phosphate + AMP + Phosphoenolpyruvate + 3 H+  (cytosol)
   Genes: 1590_._552_._peg_._719

4. (R)-Lactate:NAD+ oxidoreductase (rxn00500_c), EC 1.1.1.28
   NAD + D-Lactate ⇌ NADH + Pyruvate + H+  (cytosol)
   Genes: (1590_._552_._peg_._1511 or 1590_._552_._peg_._831) or (1590_._552_._peg_._1511 or 1590_._552_._peg_._831)

5. (S)-Lactate:ferricytochrome-c 2-oxidoreductase (rxn00145_c), EC 1.1.2.3
   2 Cytochrome c3+ + L-Lactate ⇌ Pyruvate + 2 H+ + 2 Cytochrome c2+  (cytosol)
   Genes: 1590_._552_._peg_._1104 or 1590_._552_._peg_._1251 or 1590_._552_._peg_._171 or 1590_._552_._peg_._1768 or 1590_._552_._peg_._1928

6. Acetyl-CoA:formate C-acetyltransferase (rxn00157_c), EC 2.3.1.54
   Acetyl-CoA + Formate ⇌ CoA + Pyruvate  (cytosol)
   Genes: (1590_._552_._peg_._2574 or 1590_._552_._peg_._3204) or (1590_._552_._peg_._2573 or 1590_._552_._peg_._3206)

7. oxaloacetate carboxy-lyase (pyruvate-forming) (rxn00162_c), EC 1.1.1.38, 1.1.1.40, 4.1.1.112
   Oxaloacetate + H+ → CO2 + Pyruvate  (cytosol)
   Genes: 1590_._552_._peg_._566

8. (S)-malate:NAD+ oxidoreductase (decarboxylating) (rxn00159_c), EC 1.1.1.38, 1.1.1.39
   NAD + L-Malate → NADH + CO2 + Pyruvate  (cytosol)
   Genes: 1590_._552_._peg_._1236

9. (S)-Malate:NADP+ oxidoreductase(oxaloacetate-decarboxylating) (rxn00161_c), EC 1.1.1.40
   NADP + L-Malate → NADPH + CO2 + Pyruvate  (cytosol)
   Genes: 1590_._552_._peg_._1248